One subsystem of AGORA2 Lactobacillus fermentum IFO 3956, a genome-scale metabolic model of Lactobacillus fermentum IFO 3956, version 2.01: 9 reactions and 8 genes.
Reactions are grouped by the subsystem they have in other AGORA2 strains.

1. acyl-carrier protein synthase, EC 2.7.8.7
   apoprotein + CoA => acyl carrier protein + H+ + adenosine 3,5-bismonophosphate(4-)  (cytoplasm)
   Genes: 334390.12.peg.242

2. 2-dehydropantoate 2-reductase, EC 1.1.1.169
   2-Dehydropantoate + H+ + NADPH => NADP+ + (R)-Pantoate  (cytoplasm)
   Genes: 334390.5.374.peg or 334390.5.809.peg

3. Pantothenate Kinase, EC 2.7.1.33
   ATP + (R)-Pantothenate => D-4-Phosphopantothenate + ADP + H+  (cytoplasm)
   Genes: 334390.5.1817_7.peg

4. Phosphopantothenate-Cysteine Ligase, EC 6.3.2.-, 6.3.2.5
   D-4-Phosphopantothenate + ATP + L-cysteine => N-((R)-4-Phosphopantothenoyl)-L-cysteine + AMP + H+ + Diphosphate  (cytoplasm)
   Genes: 334390.12.peg.1442

5. Phosphopantothenoylcysteine Decarboxylase, EC 4.1.1.36
   N-((R)-4-Phosphopantothenoyl)-L-cysteine + H+ => CO2 + Pantetheine 4-phosphate  (cytoplasm)
   Genes: 334390.5.1376.peg

6. Phosphopantetheine Adenylyltransferase (Ec 2.7.7.3)
   ATP + H+ + Pantetheine 4-phosphate => Dephospho-CoA + Diphosphate  (cytoplasm)
   Genes: 334390.5.652_15.peg

7. Dephospho Coenzyme A Kinase, EC 2.7.1.24
   ATP + Dephospho-CoA => ADP + CoA + H+  (cytoplasm)
   Genes: 334390.5.1440_12.peg

8. ATP:Pantothenate 4-Phosphotransferase, EC 2.7.1.33
   ATP + pantetheine <=> ADP + H+ + Pantetheine 4-phosphate  (cytoplasm)
   Genes: 334390.5.1817_7.peg

9. (R)-4-Phosphopantothenate:L-Cysteine Ligase Ec:6.3.2.5
   D-4-Phosphopantothenate + CTP + L-cysteine => N-((R)-4-Phosphopantothenoyl)-L-cysteine + CMP + H+ + Diphosphate  (cytoplasm)
   Genes: 334390.5.1376.peg

Subsystem: CoA synthesis